One subsystem of YL2 (AGStecher/OMM12-Resource), a genome-scale metabolic model of Bifidobacterium animalis: 14 reactions and 4 genes.

1. Ribulose Phosphate 3 Epimerase, EC 5.1.3.1
   L-ribulose-5-phosphate ⇌ L-Xylulose 5-phosphate  (cytosol)
   Genes: QQQ90200_1

2. D-ribose-5-phosphate aldose-ketose-isomerase, EC 5.3.1.6
   ribose-5-phosphate ⇌ D-Ribulose5-phosphate  (cytosol)
   Genes: QQQ90516_1

3. D-Ribulose-5-phosphate 3-epimerase, EC 5.1.3.1
   D-Ribulose5-phosphate ⇌ D-Xylulose5-phosphate  (cytosol)
   Genes: QQQ90200_1

4. D-Fructose 6-phosphate:D-glyceraldehyde-3-phosphate glycolaldehyde transferase, EC 2.2.1.1
   D-fructose-6-phosphate + Glyceraldehyde3-phosphate ⇌ D-Erythrose4-phosphate + D-Xylulose5-phosphate  (cytosol)
   Genes: QQQ90160_1

5. Sedoheptulose-7-phosphate:D-glyceraldehyde-3-phosphate glycolaldehyde transferase, EC 2.2.1.1
   Glyceraldehyde3-phosphate + Sedoheptulose7-phosphate ⇌ ribose-5-phosphate + D-Xylulose5-phosphate  (cytosol)
   Genes: QQQ90160_1

6. sedoheptulose-7-phosphate:D-glyceraldehyde-3-phosphate glycolaldehydetransferase, EC 2.2.1.1
   ribose-5-phosphate + Aminofructose 6-phosphate ⇌ Sedoheptulose7-phosphate + Iminoerythrose 4-phosphate  (cytosol)
   Genes: QQQ90160_1

7. sedoheptulose-7-phosphate:D-glyceraldehyde-3-phosphate glyceronetransferase, EC 2.2.1.2
   Glyceraldehyde3-phosphate + Sedoheptulose7-phosphate ⇌ D-fructose-6-phosphate + D-Erythrose4-phosphate  (cytosol)
   Genes: QQQ90159_1

8. beta-D-Fructose 6-phosphate:D-glyceraldehyde-3-phosphate glycolaldehyde transferase, EC 2.2.1.1
   Glyceraldehyde3-phosphate + 6-O-phosphonato-beta-D-fructofuranose ⇌ D-Erythrose4-phosphate + D-Xylulose5-phosphate  (cytosol)
   Genes: QQQ90160_1

9. D-xylulose-5-phosphate:thiamin diphosphate glycolaldehydetransferase, EC 2.2.1.1
   TPP + D-Xylulose5-phosphate ⇌ Glyceraldehyde3-phosphate + 2-(1,2-Dihydroxyethyl)-TPP  (cytosol)
   Genes: QQQ90160_1

10. Sedoheptulose-7-phosphate:D-glyceraldehyde-3-phosphate glycolaldehyde transferase, EC 2.2.1.1
   Glyceraldehyde3-phosphate + Sedoheptulose7-phosphate ⇌ D-Xylulose5-phosphate + alpha-D-Ribose 5-phosphate  (cytosol)
   Genes: QQQ90160_1

11. D-ribose-5-phosphate aldose-ketose-isomerase, EC 5.3.1.6
   alpha-D-Ribose 5-phosphate ⇌ D-Ribulose5-phosphate  (cytosol)
   Genes: QQQ90516_1

12. sedoheptulose-7-phosphate:D-glyceraldehyde-3-phosphate glycolaldehydetransferase, EC 2.2.1.1
   Aminofructose 6-phosphate + alpha-D-Ribose 5-phosphate ⇌ Sedoheptulose7-phosphate + Iminoerythrose 4-phosphate  (cytosol)
   Genes: QQQ90160_1

13. D-Sedoheptulose-7-phosphate:thiamin diphosphate glycolaldehydetransferase, EC 2.2.1.1
   TPP + Sedoheptulose7-phosphate ⇌ ribose-5-phosphate + 2-(1,2-Dihydroxyethyl)-TPP  (cytosol)
   Genes: QQQ90160_1

14. D-Sedoheptulose-7-phosphate:thiamin diphosphate glycolaldehydetransferase, EC 2.2.1.1
   TPP + Sedoheptulose7-phosphate ⇌ 2-(1,2-Dihydroxyethyl)-TPP + alpha-D-Ribose 5-phosphate  (cytosol)
   Genes: QQQ90160_1

Genes: QQQ90516_1, QQQ90160_1, QQQ90200_1, QQQ90159_1

Subsystem: pentose phosphate pathway (non-oxidative branch)